Pyrimidine metabolism - Mycoplasmoides pneumoniae 309
KEGG pathway mpm00240
Organism: Mycoplasmoides pneumoniae 309 (Prokaryotes > Bacteria > Mycoplasmatota > Mycoplasmoides)
Genes are placed on KEGG's reference pathway by orthology. The organism may not use every step.
Class: Metabolism > Nucleotide metabolism

[Pyrimidine deoxyribonucleotide biosynthesis, UDP => dTTP (module M00938, partly present)]
(1) UDP => dUDP. dUDP + Thioredoxin disulfide + H2O <=> Thioredoxin + UDP (R02018, EC 1.17.4.1). Catalysed by ribonucleoside-diphosphate reductase alpha chain: nrdE (MPNA3240); ribonucleoside-diphosphate reductase beta chain: nrdF (MPNA3220).
(2) dUDP <=> dUTP. Reaction R02331. No gene is listed for this step.
(3) dUTP => dUMP. Reaction R02100. No gene is listed for this step.
(4) dUMP => dTMP. dUMP + 5,10-Methylenetetrahydrofolate <=> Dihydrofolate + dTMP (R02101, EC 2.1.1.45). Catalysed by thymidylate synthase: thyA (MPNA3200).
(5) dTMP => dTDP. ATP + dTMP <=> ADP + dTDP (R02094, EC 2.7.4.9). Catalysed by dTMP kinase: tmk (MPNA0060).
(6) dTDP <=> dTTP. Reaction R02093. No gene is listed for this step.

[Further reactions]
  UMP <=> UDP. ATP + UMP <=> ADP + UDP (R00158, EC 2.7.4.22). Catalysed by uridylate kinase: pyrH (MPNA6320).
  Uracil => UMP. UMP + Diphosphate <=> Uracil + 5-Phospho-alpha-D-ribose 1-diphosphate (R00966, EC 2.4.2.9). Catalysed by uracil phosphoribosyltransferase: upp (MPNA0330).
  Uridine => UMP. ATP + Uridine <=> ADP + UMP (R00964, EC 2.7.1.48). Catalysed by uridine kinase: udk (MPNA5610).
  Uridine => UMP. UTP + Uridine <=> UDP + UMP (R00967). Catalysed by uridine kinase: udk.
  Uridine => UMP. GTP + Uridine <=> GDP + UMP (R00968, EC 2.7.1.48). Catalysed by uridine kinase: udk.
  Uridine => UMP. ITP + Uridine <=> IDP + UMP (R00970). Catalysed by uridine kinase: udk.
  Uridine => UMP. dGTP + Uridine <=> dGDP + UMP (R01880). Catalysed by uridine kinase: udk.
  Uridine => UMP. dTTP + Uridine <=> dTDP + UMP (R02097). Catalysed by uridine kinase: udk.
  Uridine => UMP. dCTP + Uridine <=> dCDP + UMP (R02327). Catalysed by uridine kinase: udk.
  Uridine => UMP. dUTP + Uridine <=> dUDP + UMP (R02332). Catalysed by uridine kinase: udk.
  dUMP => dUDP. ATP + dUMP <=> ADP + dUDP (R02098, EC 2.7.4.9). Catalysed by dTMP kinase: tmk.
  Deoxyuridine => dUMP. ATP + Deoxyuridine <=> ADP + dUMP (R02099, EC 2.7.1.21). Catalysed by thymidine kinase: tdk (MPNA0440).
  Deoxyuridine <=> Uracil. Deoxyuridine + Orthophosphate <=> Uracil + 2-Deoxy-D-ribose 1-phosphate (R02484, EC 2.4.2.4). Catalysed by thymidine phosphorylase: deoA (MPNA0640).
  Thymidine => dTMP. ATP + Thymidine <=> ADP + dTMP (R01567, EC 2.7.1.21). Catalysed by thymidine kinase: tdk.
  Thymidine <=> Thymine + 2-Deoxy-D-ribose 1-phosphate. Thymidine + Orthophosphate <=> Thymine + 2-Deoxy-D-ribose 1-phosphate (R01570, EC 2.4.2.4). Catalysed by thymidine phosphorylase: deoA.
  Cytidine => CMP. ATP + Cytidine <=> ADP + CMP (R00513, EC 2.7.1.48). Catalysed by uridine kinase: udk.
  Cytidine => CMP. UTP + Cytidine <=> UDP + CMP (R00516). Catalysed by uridine kinase: udk.
  CMP <=> CDP. ATP + CMP <=> ADP + CDP (R00512, EC 2.7.4.25). Catalysed by CMP/dCMP kinase: cmk (MPNA4760).
  CDP => dCDP. dCDP + Thioredoxin disulfide + H2O <=> Thioredoxin + CDP (R02024, EC 1.17.4.1). Catalysed by ribonucleoside-diphosphate reductase alpha chain: nrdE; ribonucleoside-diphosphate reductase beta chain: nrdF.
  dCMP <=> dCDP. ATP + dCMP <=> ADP + dCDP (R01665, EC 2.7.4.25). Catalysed by CMP/dCMP kinase: cmk.
  Deoxycytidine => Deoxyuridine. Deoxycytidine + H2O <=> Deoxyuridine + Ammonia (R02485, EC 3.5.4.5). Catalysed by cytidine deaminase: cdd (MPNA0650).
  Cytidine => CMP. GTP + Cytidine <=> GDP + CMP (R00517, EC 2.7.1.48). Catalysed by uridine kinase: udk.
  Cytidine => CMP. dATP + Cytidine <=> dADP + CMP (R01548). Catalysed by uridine kinase: udk.
  Cytidine => Uridine. Cytidine + H2O <=> Uridine + Ammonia (R01878, EC 3.5.4.5). Catalysed by cytidine deaminase: cdd.
  Cytidine => CMP. dGTP + Cytidine <=> dGDP + CMP (R02091). Catalysed by uridine kinase: udk.
  Cytidine => CMP. dCTP + Cytidine <=> dCDP + CMP (R02371). Catalysed by uridine kinase: udk.
  Cytidine => CMP. dUTP + Cytidine <=> dUDP + CMP (R02372). Catalysed by uridine kinase: udk.
  2',3'-Cyclic UMP => 3'-UMP. 2',3'-Cyclic UMP + H2O <=> 3'-UMP (R03538, EC 3.1.4.16). Catalysed by 2',3'-cyclic-nucleotide 2'-phosphodiesterase: MPNA3490.
  2',3'-Cyclic CMP => 3'-CMP. 2',3'-Cyclic CMP + H2O <=> 3'-CMP (R03929, EC 3.1.4.16). Catalysed by 2',3'-cyclic-nucleotide 2'-phosphodiesterase: MPNA3490.
